Carnobacterium_maltaromaticum_A35_bc79_testmultiplegenomes (TheMEMOLab/SalmonMicrobialGenomeAtlas_SMGA): Pentose phosphate pathway
Organism: Carnobacterium maltaromaticum
13 reactions and 22 genes.
The model file names no subsystems; reactions are grouped by the subsystem or pathway that their identifiers have in BiGG, VMH, KEGG or MetaCyc, so a group may be only a fragment of its pathway.

- ATP + D-Ribose -> ADP + H+ + Alpha-D-Ribose 5-phosphate in the cytosol. ATP D ribose 5 phosphotransferase (EC 2.7.1.15), encoded by Carnobacterium_maltaromaticum_A35_bc79__testmultiplegenomes.RAST.CDS.3352.
- ATP + Alpha-D-Ribose 5-phosphate <-> H+ + AMP + 5-Phospho-alpha-D-ribose 1-diphosphate in the cytosol. ATP D ribose 5 phosphate diphosphotransferase (EC 2.7.6.1), encoded by Carnobacterium_maltaromaticum_A35_bc79__testmultiplegenomes.RAST.CDS.554 or Carnobacterium_maltaromaticum_A35_bc79__testmultiplegenomes.RAST.CDS.211.
- Alpha-D-Ribose 5-phosphate <-> D-Ribulose 5-phosphate in the cytosol. D ribose 5 phosphate aldose ketose isomerase (EC 5.3.1.6), encoded by Carnobacterium_maltaromaticum_A35_bc79__testmultiplegenomes.RAST.CDS.705.
- D-Ribulose 5-phosphate <-> D-Xylulose 5-phosphate in the cytosol. D Ribulose 5 phosphate 3 epimerase (EC 5.1.3.1), encoded by Carnobacterium_maltaromaticum_A35_bc79__testmultiplegenomes.RAST.CDS.1745.
- Glyceraldehyde 3-phosphate + Sedoheptulose 7-phosphate <-> Alpha-D-Ribose 5-phosphate + D-Xylulose 5-phosphate in the cytosol. Sedoheptulose 7 phosphate D glyceraldehyde 3 phosphate glycolaldehyde transferase (EC 2.2.1.1), encoded by Carnobacterium_maltaromaticum_A35_bc79__testmultiplegenomes.RAST.CDS.2309 or Carnobacterium_maltaromaticum_A35_bc79__testmultiplegenomes.RAST.CDS.2308 or Carnobacterium_maltaromaticum_A35_bc79__testmultiplegenomes.RAST.CDS.2310.
- Alpha-D-Ribose 1-phosphate <-> Alpha-D-Ribose 5-phosphate in the cytosol. D Ribose 1 5 phosphomutase (EC 5.4.2.2, 5.4.2.7), encoded by Carnobacterium_maltaromaticum_A35_bc79__testmultiplegenomes.RAST.CDS.3247 or Carnobacterium_maltaromaticum_A35_bc79__testmultiplegenomes.RAST.CDS.1814.
- ATP + D-Gluconate -> ADP + H+ + 6-Phospho-D-gluconate in the cytosol. ATP D Gluconate 6 phosphotransferase (EC 2.7.1.12), encoded by Carnobacterium_maltaromaticum_A35_bc79__testmultiplegenomes.RAST.CDS.696 or Carnobacterium_maltaromaticum_A35_bc79__testmultiplegenomes.RAST.CDS.695.
- NADP+ + 6-Phospho-D-gluconate -> CO2 + NADPH + D-Ribulose 5-phosphate in the cytosol. 6 phospho D gluconate NADP plus 2 oxidoreductase decarboxylating (EC 1.1.1.351, 1.1.1.44), encoded by (Carnobacterium_maltaromaticum_A35_bc79__testmultiplegenomes.RAST.CDS.2523 or Carnobacterium_maltaromaticum_A35_bc79__testmultiplegenomes.RAST.CDS.693 or Carnobacterium_maltaromaticum_A35_bc79__testmultiplegenomes.RAST.CDS.694) or (Carnobacterium_maltaromaticum_A35_bc79__testmultiplegenomes.RAST.CDS.693 or Carnobacterium_maltaromaticum_A35_bc79__testmultiplegenomes.RAST.CDS.2523 or Carnobacterium_maltaromaticum_A35_bc79__testmultiplegenomes.RAST.CDS.694).
- H2O + 6-phospho-D-glucono-1,5-lactone -> H+ + 6-Phospho-D-gluconate in the cytosol. 6 Phospho D glucono 1 5 lactone lactonohydrolase (EC 3.1.1.31), encoded by Carnobacterium_maltaromaticum_A35_bc79__testmultiplegenomes.RAST.CDS.927 or Carnobacterium_maltaromaticum_A35_bc79__testmultiplegenomes.RAST.CDS.928.
- 2-Deoxy-D-ribose 1-phosphate <-> 2-Deoxy-D-ribose 5-phosphate in the cytosol. 2 deoxy D ribose 1 phosphate 1 5 phosphomutase (EC 5.4.2.7), encoded by Carnobacterium_maltaromaticum_A35_bc79__testmultiplegenomes.RAST.CDS.3247 or Carnobacterium_maltaromaticum_A35_bc79__testmultiplegenomes.RAST.CDS.1814.
- 2-Deoxy-D-ribose 5-phosphate <-> Acetaldehyde + Glyceraldehyde 3-phosphate in the cytosol. 2 deoxy D ribose 5 phosphate acetaldehyde lyase D glyceraldehyde 3 phosphate forming (EC 4.1.2.4), encoded by Carnobacterium_maltaromaticum_A35_bc79__testmultiplegenomes.RAST.CDS.3258 or Carnobacterium_maltaromaticum_A35_bc79__testmultiplegenomes.RAST.CDS.2140 or Carnobacterium_maltaromaticum_A35_bc79__testmultiplegenomes.RAST.CDS.4406 or Carnobacterium_maltaromaticum_A35_bc79__testmultiplegenomes.RAST.CDS.3257.
- Glyceraldehyde 3-phosphate + Sedoheptulose 7-phosphate <-> D-Fructose 6-phosphate + D-Erythrose 4-phosphate in the cytosol. sedoheptulose 7 phosphate D glyceraldehyde 3 phosphate glyceronetransferase (EC 2.2.1.2), encoded by Carnobacterium_maltaromaticum_A35_bc79__testmultiplegenomes.RAST.CDS.285.
- ADP + H+ + 2-Deoxy-D-ribose 5-phosphate <-> ATP + Deoxyribose in the cytosol. R02750 (EC 2.7.1.15), encoded by Carnobacterium_maltaromaticum_A35_bc79__testmultiplegenomes.RAST.CDS.3352.

Genes: Carnobacterium_maltaromaticum_A35_bc79__testmultiplegenomes.RAST.CDS.554, Carnobacterium_maltaromaticum_A35_bc79__testmultiplegenomes.RAST.CDS.211, Carnobacterium_maltaromaticum_A35_bc79__testmultiplegenomes.RAST.CDS.3352, Carnobacterium_maltaromaticum_A35_bc79__testmultiplegenomes.RAST.CDS.705, Carnobacterium_maltaromaticum_A35_bc79__testmultiplegenomes.RAST.CDS.3247, Carnobacterium_maltaromaticum_A35_bc79__testmultiplegenomes.RAST.CDS.1814, Carnobacterium_maltaromaticum_A35_bc79__testmultiplegenomes.RAST.CDS.3258, Carnobacterium_maltaromaticum_A35_bc79__testmultiplegenomes.RAST.CDS.2140, Carnobacterium_maltaromaticum_A35_bc79__testmultiplegenomes.RAST.CDS.4406, Carnobacterium_maltaromaticum_A35_bc79__testmultiplegenomes.RAST.CDS.3257, Carnobacterium_maltaromaticum_A35_bc79__testmultiplegenomes.RAST.CDS.2523, Carnobacterium_maltaromaticum_A35_bc79__testmultiplegenomes.RAST.CDS.693, Carnobacterium_maltaromaticum_A35_bc79__testmultiplegenomes.RAST.CDS.694, Carnobacterium_maltaromaticum_A35_bc79__testmultiplegenomes.RAST.CDS.1745, Carnobacterium_maltaromaticum_A35_bc79__testmultiplegenomes.RAST.CDS.2309, Carnobacterium_maltaromaticum_A35_bc79__testmultiplegenomes.RAST.CDS.2308, Carnobacterium_maltaromaticum_A35_bc79__testmultiplegenomes.RAST.CDS.2310, Carnobacterium_maltaromaticum_A35_bc79__testmultiplegenomes.RAST.CDS.696, Carnobacterium_maltaromaticum_A35_bc79__testmultiplegenomes.RAST.CDS.695, Carnobacterium_maltaromaticum_A35_bc79__testmultiplegenomes.RAST.CDS.285, Carnobacterium_maltaromaticum_A35_bc79__testmultiplegenomes.RAST.CDS.927, Carnobacterium_maltaromaticum_A35_bc79__testmultiplegenomes.RAST.CDS.928